One subsystem of Model Exported from COBRA Toolbox (emilpaulitz/PCM), a genome-scale metabolic model of an organism or community that the file does not name: 7 reactions and 4 genes.

reaction | equation | compartment | EC | gene rule | PMID
Phosphoenolpyruvate:D-erythrose-4-phosphate C-(1-carboxyvinyl)transferase (phosphate hydrolysing, 2-carboxy-2-oxoethyl-forming) | H2O, water + Phosphoenolpyruvate + Erythrose 4-phosphate + 0.1111 prot_G00180 => Orthophosphate + 3-Deoxy-D-arabino-heptulosonate-7-phosphate | chloroplast | 2.5.1.54 | ATYo_0_1G31010 | -
Phosphoenolpyruvate:D-erythrose-4-phosphate C-(1-carboxyvinyl)transferase (phosphate hydrolysing, 2-carboxy-2-oxoethyl-forming) (reversible) | Orthophosphate + 3-Deoxy-D-arabino-heptulosonate-7-phosphate + 0.1111 prot_G00180 => H2O, water + Phosphoenolpyruvate + Erythrose 4-phosphate | chloroplast | 2.5.1.54 | ATYo_0_1G31010 | -
Phosphoenolpyruvate:D-erythrose-4-phosphate C-(1-carboxyvinyl)transferase (phosphate hydrolysing, 2-carboxy-2-oxoethyl-forming) | H2O, water + Phosphoenolpyruvate + Erythrose 4-phosphate + 0.106965 prot_G00961 => Orthophosphate + 3-Deoxy-D-arabino-heptulosonate-7-phosphate | chloroplast | 2.5.1.54 | ATYo_0_4G40930 | -
Phosphoenolpyruvate:D-erythrose-4-phosphate C-(1-carboxyvinyl)transferase (phosphate hydrolysing, 2-carboxy-2-oxoethyl-forming) (reversible) | Orthophosphate + 3-Deoxy-D-arabino-heptulosonate-7-phosphate + 0.106965 prot_G00961 => H2O, water + Phosphoenolpyruvate + Erythrose 4-phosphate | chloroplast | 2.5.1.54 | ATYo_0_4G40930 | -
Phosphoenolpyruvate:D-erythrose-4-phosphate C-(1-carboxyvinyl)transferase (phosphate hydrolysing, 2-carboxy-2-oxoethyl-forming) | H2O, water + Phosphoenolpyruvate + Erythrose 4-phosphate + 0.110253 prot_G00973 => Orthophosphate + 3-Deoxy-D-arabino-heptulosonate-7-phosphate | chloroplast | 2.5.1.54 | ATYo_0_4G47360 | -
Phosphoenolpyruvate:D-erythrose-4-phosphate C-(1-carboxyvinyl)transferase (phosphate hydrolysing, 2-carboxy-2-oxoethyl-forming) (reversible) | Orthophosphate + 3-Deoxy-D-arabino-heptulosonate-7-phosphate + 0.110253 prot_G00973 => H2O, water + Phosphoenolpyruvate + Erythrose 4-phosphate | chloroplast | 2.5.1.54 | ATYo_0_4G47360 | -
2-Dehydro-3-deoxy-D-arabino-heptonate 7-phosphate phosphate-lyase (cyclyzing) | 3-Deoxy-D-arabino-heptulosonate-7-phosphate + 0.000445233 prot_G01226 => Orthophosphate + 3-Dehydroquinate | chloroplast | 4.2.3.4 | ATYo_0_5G64740 | -

Genes: ATYo_0_1G31010, ATYo_0_4G40930, ATYo_0_4G47360, ATYo_0_5G64740

Subsystem: MetaCyc:3-dehydroquinate biosynthesis I